Path2Models BMID000000142167: Naphthalene degradation
Organism: Crinalium epipsammum PCC 9333
2 reactions and 1 gene.
The model assigns no subsystems; reactions are grouped by the KEGG pathway of their KEGG reaction, so a group may be only a fragment of its pathway. Arrows are two-way because the pipeline did not curate directions.

reaction | equation | compartment | EC | gene rule | PMID
MNXR16994_i: 1-hydroxymethylnaphthalene:NAD+ oxidoreductase | H(+) + NADH(2-) + 1-naphthaldehyde <-> (1-naphthyl)methanol + NAD(+) | intracellular | 1.1.1.1 | Cri9333_1593 | -
MNXR12173_i: (2-naphthyl)methanol:NAD+ oxidoreductase | H(+) + NADH(2-) + 2-naphthaldehyde <-> (2-naphthyl)methanol + NAD(+) | intracellular | 1.1.1.1, 1.1.1.90 | Cri9333_1593 | -